ABC transporters - Xenorhabdus nematophila AN6/1
KEGG pathway xnm02010
Organism: Xenorhabdus nematophila AN6/1 (Prokaryotes > Bacteria > Enterobacteria > Xenorhabdus)
Genes are placed on KEGG's reference pathway by orthology. The organism may not use every step.
Class: Environmental Information Processing > Membrane transport

The ATP-binding cassette (ABC) transporters form one of the largest known protein families, and are widespread in bacteria, archaea, and eukaryotes. They couple ATP hydrolysis to active transport of a wide variety of substrates such as ions, sugars, lipids, sterols, peptides, proteins, and drugs. The structure of a prokaryotic ABC transporter usually consists of three components; typically two integral membrane proteins each having six transmembrane segments, two peripheral proteins that bind and hydrolyze ATP, and a periplasmic (or lipoprotein) substrate-binding protein. Many of the genes for the three components form operons as in fact observed in many bacterial and archaeal genomes. On the other hand, in a typical eukaryotic ABC transporter, the membrane spanning protein and the ATP-binding protein are fused, forming a multi-domain protein with the membrane-spanning domain (MSD) and the nucleotide-binding domain (NBD).

## Interactions and regulation (reference wiring, genes placed by orthology)
Key: -> activation, -| inhibition, => induced expression, =| repressed expression, --- binding, -+- dissociation, ..> indirect effect, -/- lost interaction, ... state change.
Sulfate/Thiosulfate is linked to the complex of cysA + cysW + cysU + cysP (relation type not given)
Orthophosphate is linked to the complex of pstB + pstA + pstC + pstS (relation type not given)
L-Arginine is linked to the complex of artP + artQ + artM + artI (relation type not given)
L-Glutamate/L-Aspartate is linked to the complex of gltL + gltJ + gltK + gltI (relation type not given)
Spermidine/Putrescine is linked to the complex of potA + potB + potC + potD (relation type not given)
Thiamine is linked to the complex of thiQ + thiP + tbpA (relation type not given)
Molybdate is linked to the complex of modF + modC + modB + modA (relation type not given)
L-Cystine is linked to the complex of yecC + yecS + fliY/XNC2_0561 [tcyA] (relation type not given)
Lipoprotein is linked to the complex of lolD + lolE/lolC (relation type not given)
Lipopolysaccharide is linked to the complex of yhbG + yjgQ + yjgP (relation type not given)
Maltose/Maltodextrin is linked to the complex of malK + malG + malF + malE (relation type not given)
Galactose oligosaccharide/Cyclomaltodextrin/Maltodextrin is linked to malK (relation type not given)
L-Valine/L-Leucine/L-Isoleucine is linked to the complex of livF + livG + livM + livH + hypothetical protein/livK (relation type not given)
Mannitol/D-Sorbitol is linked to malK (relation type not given)
D-Methionine is linked to the complex of metN + metI + metQ (relation type not given)
Oligopeptide is linked to the complex of oppF + oppD + oppC + oppB + oppA (relation type not given)
Dipeptide/Heme/5-Aminolevulinate is linked to the complex of dppF + dppD + dppC + dppB + dppA (relation type not given)
alpha,alpha-Trehalose/Maltose is linked to malK (relation type not given)
Fe(III)dicitrate is linked to the complex of fecB + fecC + fecE + fecD (relation type not given)
Phospholipid is linked to the complex of yrbF + yrbE + yrbC + yrbD + XNC2_4039 [mlaB] (relation type not given)
Vitamin B12 is linked to the complex of btuD + btuC + btuF (relation type not given)
Coelichelin/Fe-enterobactin is linked to the complex of XNC2_1267 [fagD] + fepD + fepC + XNC2_1269 [fepG] (relation type not given)
Zinc cation is linked to the complex of znuC + znuB + znuA (relation type not given)
Fe2+/Manganese is linked to the complex of XNC2_1768 [sitB] + XNC2_1766 [sitD] + XNC2_1767 [sitC] + XNC2_1769 [sitA] (relation type not given)
Cobalt ion is linked to the complex of XNC2_1143 [cbiQ] + XNC2_1141 [cbiM] + XNC2_1144 [cbiO] + XNC2_1142 [cbiN] (relation type not given)
Nickel is linked to the complex of XNC2_1143 [cbiQ] + XNC2_1141 [cbiM] + XNC2_1144 [cbiO] (relation type not given)

## Genes
cysP (XNC2_3108): thiosulfate transport protein (ABC superfamily, peri_bind) [K02048]
sbp (XNC2_0100): sulfate transport protein (ABC superfamily, peri_bind) [K23163]
cysU (XNC2_3107): thiosulfate transport protein (ABC superfamily, membrane) [K02046]
cysW (XNC2_3105): thiosulfate permease W protein (ABC superfamily, membrane) [K02047]
cysA (XNC2_3104): sulfate permease A protein, chromate resistance (ABC superfamily, atp_bind) [K02045; EC 7.3.2.3]
modA (XNC2_1394): molybdate transport protein (ABC superfamily, peri_bind) [K02020]
modB (XNC2_1395): molybdate transport protein (ABC superfamily, membrane) [K02018]
modC (XNC2_1396): molybdate transport protein (ABC superfamily, atp_bind) [K02017; EC 7.3.2.5]
modF (XNC2_1390): molybdenum transport protein (ABC superfamily, atp_bind) [K05776]
tbpA (XNC2_3905): thiamin transport protein (ABC superfamily, peri_bind) [K02064]
thiP (XNC2_3906): thiamin transport protein (ABC superfamily, membrane) [K02063]
thiQ (XNC2_3907): thiamin transport protein (ABC superfamily, atp_bind) [K02062; EC 7.6.2.15]
potD (XNC2_3556): spermidine/putrescine transport protein (ABC superfamily, peri_bind) [K11069]
potC (XNC2_3558): spermidine/putrescine transport protein (ABC superfamily, membrane) [K11070]
potB (XNC2_3559): spermidine/putrescine transport protein (ABC superfamily, membrane) [K11071]
potA (XNC2_3560): spermidine/putrescine transport protein (ABC superfamily, atp_bind) [K11072; EC 7.6.2.11]
malE (XNC2_4139): maltose transport protein, chemotaxis (ABC superfamily, peri_bind) [K10108]
malF (XNC2_4138): maltose transport protein (ABC superfamily, membrane) [K10109]
malG (XNC2_4137): maltose transport protein (ABC superfamily, membrane) [K10110]
malK (XNC2_4140): bifunctional: maltose transport protein (ABC superfamily, atp_bind) (N-terminal); phenotypic repressor of mal operon (C-terminal) [K10111; EC 7.5.2.-]
yrbC (XNC2_4040): putative transport protein (ABC superfamily, atp_bind and membrane) [K07323]
yrbD (XNC2_4041): putative transport protein (ABC superfamily, peri_bind) [K02067]
yrbE (XNC2_4042): putative transport protein (ABC superfamily, membrane) [K02066]
XNC2_4039: conserved hypothetical protein [K07122]
yrbF (XNC2_4043): putative transport protein (ABC superfamily, atp_bind) [K02065]
XNC2_0040: membrane-associated component of high-affinity D-ribose transport system, membrane (fragment) [K06726; EC 5.4.99.62]
pstS (XNC2_4288): high-affinity phosphate transport protein (ABC superfamily, peri_bind) [K02040]
pstC (XNC2_4287): high-affinity phosphate transport protein (ABC superfamily, membrane) [K02037]
pstA (XNC2_4286): high-affinity phosphate transport protein (ABC superfamily, membrane) [K02038]
pstB (XNC2_4285): high-affinity phosphate transport protein (ABC superfamily, atp_bind) [K02036; EC 7.3.2.1]
artI (XNC2_1494): arginine transport protein (ABC superfamily, peri_bind) [K09997]
artM (XNC2_1492): arginine transport protein (ABC superfamily, membrane) [K09998]
artQ (XNC2_1493): arginine transport protein (ABC superfamily, membrane) [K09999]
artP (XNC2_1495): arginine transport protein (ABC superfamily, atp_bind) [K10000; EC 7.4.2.1]
gltI (XNC2_1308): glutamate/aspartate transport protein (ABC superfamily, peri_bind) [K10001]
gltK (XNC2_1306): glutamate/aspartate transport protein (ABC superfamily, membrane) [K10002]
gltJ (XNC2_1307): glutamate/aspartate transport protein (ABC superfamily, membrane) [K10003]
gltL (XNC2_1305): glutamate/aspartate transport protein (ABC superfamily, atp_bind) [K10004; EC 7.4.2.1]
fliY (XNC2_0558): cysteine transport protein (ABC superfamily, peri_bind) [K02424]
XNC2_0561: putative cysteine transport protein (ABC superfamily, peri_bind) [K02424]
yecS (XNC2_0560): putative amino acid transport protein (ABC superfamily, membrane) [K10009]
yecC (XNC2_0559): putative amino acid transport protein (ABC superfamily, atp_bind) [K10010; EC 7.4.2.1]
hypothetical protein (XNC2_0249): putative exported protein [K01999]
livK (XNC2_0659): high-affinity branched-chain amino acid transport protein (ABC superfamily, peri_bind) [K01999]
livH (XNC2_0660): high-affinity branched-chain amino acid transport protein (ABC superfamily, membrane) [K01997]
livM (XNC2_0661): high-affinity branched-chain amino acid transport protein (ABC superfamily, membrane) [K01998]
livG (XNC2_0662): high-affinity branched-chain amino acid transport protein (ABC superfamily, atp_bind) [K01995]
livF (XNC2_0663): high-affinity branched-chain amino acid transport protein (ABC superfamily, atp_bind) [K01996]
metQ (XNC2_3835): D-methionine transport protein (ABC superfamily, peri_bind) [K02073]
metI (XNC2_3834): D-and L-methionine transport protein (ABC superfamily, membrane) [K02072]
metN (XNC2_3833): D-and L-methionine transport protein (ABC superfamily, atp_bind) [K02071]
oppA (XNC2_2384): oligopeptide transport protein (ABC superfamily, peri_bind) [K15580]
oppA (XNC2_2385): oligopeptide transport protein (ABC superfamily, peri_bind) [K15580]
oppA (XNC2_0732): OppA-like, oligopeptide transport protein (ABC superfamily, peri_bind) [K15580]
oppA (XNC2_0733): oligopeptide transport protein (ABC superfamily, peri_bind) [K15580]
oppB (XNC2_2383): oligopeptide transport protein (ABC superfamily, membrane) [K15581]
oppC (XNC2_2382): oligopeptide transport protein (ABC superfamily, membrane) [K15582]
oppD (XNC2_2381): oligopeptide transport protein (ABC superfamily, atp_bind) [K15583]
oppF (XNC2_2380): oligopeptide transport protein (ABC superfamily, atp_bind) [K10823]
dppA (XNC2_4343): dipeptide transport protein (ABC superfamily, peri_bind) [K12368]
dppB (XNC2_4342): dipeptide transport protein 1 (ABC superfamily, membrane) [K12369]
dppC (XNC2_4341): dipeptide transport protein 2 (ABC superfamily, membrane) [K12370]
dppD (XNC2_4340): dipeptide transport protein (ABC superfamily, atp_bind) [K12371]
dppF (XNC2_4338): dipeptide transport protein (ABC superfamily, atp_bind) [K12372]
sapA (XNC2_2521): peptide transport protein (ABC superfamily, peri_bind) [K19226]
sapB (XNC2_2522): peptide transport protein (ABC superfamily, membrane) [K19227]
sapC (XNC2_2523): peptide transport protein (ABC superfamily, membrane) [K19228]
sapD (XNC2_2524): peptide transport protein (ABC superfamily, atp_bind) [K19229]
sapF (XNC2_2525): peptide transport protein (ABC superfamily, atp_bind) [K19230]
fecB (XNC2_3597): Iron(III) dicitrate-binding periplasmic protein precursor FecB [K23181]
fecD (XNC2_3599): Iron(III) dicitrate transport system permease protein fecD [K23182]
fecC (XNC2_3598): Iron(III) dicitrate transport system permease protein fecC [K23183]
fecE (XNC2_3600): Iron(III) dicitrate transport ATP-binding protein fecE [K23184; EC 7.2.2.18]
XNC2_1267: Ferric enterobactin binding periplasmic protein FepB [K25286]
fepD (XNC2_1268): ferric enterobactin transport protein (ABC superfamily, membrane) [K23186]
XNC2_1269: Ferric enterobactin transport system permease protein FepG [K23187]
fepC (XNC2_1270): ferric enterobactin transport protein (ABC superfamily, atp_bind) [K23188; EC 7.2.2.17, 7.2.2.-]
btuF (XNC2_0871): cyano-cobalamin transport protein (ABC superfamily, peri_bind) [K06858]
btuC (XNC2_1778): vitamin B12 transport protein (ABC superfamily, membrane) [K06073]
btuD (XNC2_1779): vitamin B12 transport protein (ABC superfamily, atp_bind) [K06074; EC 7.6.2.8]
znuA (XNC2_2094): high-affinity Zn transport protein (ABC superfamily, peri_bind) [K09815]
znuB (XNC2_2092): high-affinity Zn transport protein (ABC superfamily, membrane) [K09816]
znuC (XNC2_2093): high-affinity Zn transport protein (ABC superfamily, atp_bind) [K09817; EC 7.2.2.20]
XNC2_1769: Periplasmic chelated iron-binding protein yfeA precursor [K11604]
XNC2_1767: Chelated iron transport system membrane protein yfeC [K11605]
XNC2_1766: Chelated iron transport system membrane protein yfeD [K11606]
XNC2_1768: Chelated iron transport system membrane protein yfeB [K11607]
XNC2_1142: Cobalt transport protein cbiN [K02009]
XNC2_1141: Protein cbiM [K02007]
XNC2_1143: Cobalt transport protein cbiQ [K02008]
XNC2_1144: Cobalt import ATP-binding protein cbiO [K02006]
lolE (XNC2_2616): transport protein of outer membrane lipoproteins (ABC superfamily, membrane) [K09808]
lolC (XNC2_2618): transport protein of outer membrane lipoproteins (ABC superfamily, membrane) [K09808]
lolD (XNC2_2617): transport protein of outer membrane lipoproteins (ABC superfamily, atp_bind) [K09810; EC 7.6.2.-]
yjgP (XNC2_4106): putative transmembrane protein, transport [K07091]
yjgQ (XNC2_4105): putative transmembrane protein, transport [K11720]
yhbG (XNC2_4049): putative transport protein (ABC superfamily, atp_bind) [K06861; EC 7.5.2.5]
ftsX (XNC2_0653): integral membrane cell division protein [K09811]
ftsE (XNC2_0652): putative transport protein (ABC superfamily, atp_bind) [K09812]
msbA (XNC2_1525): lipid transport protein, flippase (ABC superfamily, membrane (N-terminal), atp_bind (C-terminal)) [K11085; EC 7.5.2.6]
mdlA (XNC2_0954): putative transport protein, multidrug resistance-like (ABC superfamily, atp_bind) [K18889]
mdlB (XNC2_0953): putative transport protein, multidrug resistance-like (ABC superfamily, membrane (N-terminal), atp_bind (C-terminal)) [K18890]
XNC2_3677: Colicin V secretion/processing [K13409]
XNC2_4354: Colicin V secretion/processing ATP-binding protein cvaB [K13409]
XNC2_3876: Alkaline protease secretion ATP-binding protein aprD [K12536]
cydC (XNC2_1502): cysteine transport (export) protein (ABC superfamily, membrane (N-terminal), atp_bind (C-terminal)) [K16012]
cydD (XNC2_1503): cysteine transport (export) protein (ABC superfamily, membrane (N-terminal), atp_bind (C-terminal)) [K16013]
paxT (XNC2_2682): putative ATP-binding protein PaxT [K06160]
XNC2_2369: putative transport proteins (ABC superfamily, membrane (N-terminal), atp_bind (C-terminal)) [K06160]
